SRR9275121.asm1 (Gibbons-Lab/2021_microbiome_course_data): Pentose phosphate pathway
Organism: an organism or community that the file does not name
14 reactions and 13 genes.
The model file names no subsystems; reactions are grouped by the subsystem or pathway that their identifiers have in BiGG, VMH, KEGG or MetaCyc, so a group may be only a fragment of its pathway.

1. Sedoheptulose 1,7-bisphosphate D-glyceraldehyde-3-phosphate-lyase (FBA3), EC 4.1.2.13
   Sedoheptulose 1,7-bisphosphate ⇌ Dihydroxyacetone phosphate + D-Erythrose 4-phosphate  (cytosol)
   Genes: k141_51_328

2. Transaldolase (TALA), EC 2.2.1.2
   Glyceraldehyde 3-phosphate + Sedoheptulose 7-phosphate ⇌ D-Erythrose 4-phosphate + D-Fructose 6-phosphate  (cytosol)
   Genes: k141_34_46

3. Transketolase (TKT2), EC 2.2.1.1
   D-Erythrose 4-phosphate + D-Xylulose 5-phosphate ⇌ D-Fructose 6-phosphate + Glyceraldehyde 3-phosphate  (cytosol)
   Genes: k141_34_47

4. Transketolase (TKT1), EC 2.2.1.1
   Alpha-D-Ribose 5-phosphate + D-Xylulose 5-phosphate ⇌ Glyceraldehyde 3-phosphate + Sedoheptulose 7-phosphate  (cytosol)
   Genes: k141_34_47

5. Glucose 6-phosphate dehydrogenase (G6PDH2r), EC 1.1.1.363, 1.1.1.49
   D-Glucose 6-phosphate + Nicotinamide adenine dinucleotide phosphate ⇌ 6-phospho-D-glucono-1,5-lactone + H+ + Nicotinamide adenine dinucleotide phosphate - reduced  (cytosol)
   Genes: k141_33_25

6. 6-phosphogluconolactonase (PGL), EC 3.1.1.31
   6-phospho-D-glucono-1,5-lactone + H2O → 6-Phospho-D-gluconate + H+  (cytosol)
   Genes: k141_33_27

7. 6-phosphogluconate dehydratase (EDD), EC 4.2.1.12
   6-Phospho-D-gluconate → 2-Dehydro-3-deoxy-D-gluconate 6-phosphate + H2O  (cytosol)
   Genes: k141_12_10 or k141_33_137

8. 2-dehydro-3-deoxy-phosphogluconate aldolase (EDA), EC 4.1.2.14, 4.1.2.55
   2-Dehydro-3-deoxy-D-gluconate 6-phosphate → Glyceraldehyde 3-phosphate + Pyruvate  (cytosol)

9. Phosphogluconate dehydrogenase (GND), EC 1.1.1.351, 1.1.1.44
   6-Phospho-D-gluconate + Nicotinamide adenine dinucleotide phosphate → CO2 + Nicotinamide adenine dinucleotide phosphate - reduced + D-Ribulose 5-phosphate  (cytosol)
   Genes: k141_33_28 or k141_51_193

10. Ribulose 5-phosphate 3-epimerase (RPE), EC 5.1.3.1
   D-Ribulose 5-phosphate ⇌ D-Xylulose 5-phosphate  (cytosol)
   Genes: k141_23_119

11. Phosphoketolase (xylulose-5-phosphate utilizing) (PKETX)
   Phosphate + D-Xylulose 5-phosphate → Acetyl phosphate + Glyceraldehyde 3-phosphate + H2O  (cytosol)
   Genes: k141_23_8

12. Ribose-5-phosphate isomerase (RPI), EC 5.3.1.6
   Alpha-D-Ribose 5-phosphate ⇌ D-Ribulose 5-phosphate  (cytosol)
   Genes: k141_51_30

13. Glucose 6 phosphate isomerase (G6PI), EC 5.1.3.15, 5.3.1.9
   D-Glucose 6-phosphate ⇌ Beta D glucose 6 phosphate  (cytosol)
   Genes: k141_51_158

14. Beta-D-Glucose-6-phosphate NADP+ 1-oxoreductase (G6PBDH), EC 1.1.1.363, 1.1.1.49
   Beta D glucose 6 phosphate + Nicotinamide adenine dinucleotide phosphate → 6-phospho-D-glucono-1,5-lactone + H+ + Nicotinamide adenine dinucleotide phosphate - reduced  (cytosol)
   Genes: k141_33_25

Genes: k141_12_10, k141_33_137, k141_51_328, k141_33_25, k141_51_158, k141_33_28, k141_51_193, k141_33_27, k141_23_8, k141_23_119, k141_51_30, k141_34_46, k141_34_47